Glycolysis / Gluconeogenesis in Lactobacillus sp. HMSC073D04
Subsystem of Lactobacillus sp. HMSC073D04 (Tjmoutinho/Lactobacillus), a genome-scale metabolic model of Lactobacillus sp. HMSC073D04. It holds 23 reactions and 34 genes.
The model file names no subsystems; reactions are grouped by the subsystem or pathway that their identifiers have in BiGG, VMH, KEGG or MetaCyc, so a group may be only a fragment of its pathway.

1. ATP:oxaloacetate carboxy-lyase (transphosphorylating;phosphoenolpyruvate-forming), EC 4.1.1.49
   ATP + Oxaloacetate => ADP + CO2 + Phosphoenolpyruvate  (cytosol)
   Genes: 1739528_._3_._peg_._910

2. ITP:oxaloacetate carboxy-lyase (adding ITP; phosphoenolpyruvate-forming), EC 4.1.1.32
   Oxaloacetate + ITP <=> CO2 + Phosphoenolpyruvate + IDP  (cytosol)
   Genes: 1739528_._3_._peg_._1874

3. ATP:pyruvate 2-O-phosphotransferase, EC 2.7.1.40
   ATP + Pyruvate <=> ADP + Phosphoenolpyruvate + H+  (cytosol)
   Genes: 1739528_._3_._peg_._2597

4. 2-phospho-D-glycerate hydro-lyase (phosphoenolpyruvate-forming), EC 4.2.1.11
   2-Phospho-D-glycerate <=> H2O + Phosphoenolpyruvate  (cytosol)
   Genes: 1739528_._3_._peg_._942

5. Salicin 6-phosphate glucohydrolase, EC 3.2.1.86
   H2O + Salicin-6P => beta-D-Glucose 6-phosphate + Saligenin  (cytosol)
   Genes: (1739528_._3_._peg_._1507 or 1739528_._3_._peg_._185 or 1739528_._3_._peg_._2227 or 1739528_._3_._peg_._455 or 1739528_._3_._peg_._602) or (1739528_._3_._peg_._1507 or 1739528_._3_._peg_._185 or 1739528_._3_._peg_._2227 or 1739528_._3_._peg_._455 or 1739528_._3_._peg_._602)

6. beta-D-Glucose 6-phosphate ketol-isomerase, EC 5.3.1.9
   beta-D-Glucose 6-phosphate <=> D-fructose-6-phosphate  (cytosol)
   Genes: 1739528_._3_._peg_._207 or 1739528_._3_._peg_._2361

7. ATP:beta-D-glucose 6-phosphotransferase, EC 2.7.1.1, 2.7.1.2
   ATP + beta-D-Glucose <=> ADP + H+ + beta-D-Glucose 6-phosphate  (cytosol)
   Genes: 1739528_._3_._peg_._1906

8. alpha-D-Glucose 6-phosphate ketol-isomerase, EC 5.1.3.15, 5.3.1.9
   D-glucose-6-phosphate <=> beta-D-Glucose 6-phosphate  (cytosol)
   Genes: 1739528_._3_._peg_._207 or 1739528_._3_._peg_._2361

9. D-Glyceraldehyde-3-phosphate:NAD+ oxidoreductase(phosphorylating), EC 1.2.1.12, 1.2.1.59
   NAD + Phosphate + Glyceraldehyde3-phosphate <=> NADH + H+ + 1,3-Bisphospho-D-glycerate  (cytosol)
   Genes: 1739528_._3_._peg_._939

10. ATP:3-phospho-D-glycerate 1-phosphotransferase, EC 2.7.2.3
   ATP + 3-Phosphoglycerate <=> ADP + 1,3-Bisphospho-D-glycerate  (cytosol)
   Genes: 1739528_._3_._peg_._940

11. 3-phospho-D-glycerate 1,2-phosphomutase, EC 5.4.2.1, 5.4.2.4
   H+ + 1,3-Bisphospho-D-glycerate <=> DPG  (cytosol)
   Genes: 1739528_._3_._peg_._926

12. GTP:oxaloacetate carboxy-lyase (adding GTP;phosphoenolpyruvate-forming), EC 4.1.1.32
   Oxaloacetate + GTP => CO2 + GDP + Phosphoenolpyruvate  (cytosol)
   Genes: 1739528_._3_._peg_._1874

13. (S)-Lactate:NAD+ oxidoreductase, EC 1.1.1.27
   NAD + L-Lactate <=> NADH + Pyruvate + H+  (cytosol)
   Genes: (1739528_._3_._peg_._1590 or 1739528_._3_._peg_._1661 or 1739528_._3_._peg_._2052 or 1739528_._3_._peg_._2548) or (1739528_._3_._peg_._1590 or 1739528_._3_._peg_._1661 or 1739528_._3_._peg_._2052 or 1739528_._3_._peg_._2548)

14. pyruvate:thiamin diphosphate acetaldehydetransferase (decarboxylating), EC 1.2.4.1, 2.2.1.6, 4.1.1.1
   Pyruvate + TPP + H+ => CO2 + 2-Hydroxyethyl-ThPP  (cytosol)
   Genes: 1739528_._3_._peg_._1447 or (1739528_._3_._peg_._2544 and 1739528_._3_._peg_._2545)

15. 2-(alpha-Hydroxyethyl)thiamine diphosphate:lipoamide, EC 1.2.4.1
   Lipoamide + 2-Hydroxyethyl-ThPP <=> TPP + S-Acetyldihydrolipoamide  (cytosol)
   Genes: 1739528_._3_._peg_._2544 and 1739528_._3_._peg_._2545

16. acetyl-CoA:enzyme N6-(dihydrolipoyl)lysine S-acetyltransferase, EC 2.3.1.12
   Acetyl-CoA + Dihydrolipoamide <=> CoA + S-Acetyldihydrolipoamide  (cytosol)
   Genes: 1739528_._3_._peg_._2546

17. D-glyceraldehyde-3-phosphate aldose-ketose-isomerase, EC 5.3.1.1
   Glyceraldehyde3-phosphate <=> Glycerone-phosphate  (cytosol)
   Genes: 1739528_._3_._peg_._2331 or 1739528_._3_._peg_._941

18. D-Glucose-1-phosphate:D-glucose-1-phosphate 6-phosphotransferase, EC 2.7.1.41
   2 H+ + 2 Glucose-1-phosphate <=> D-Glucose + alpha-D-glucose-1,6-biphosphate  (cytosol)
   Genes: 1739528_._3_._peg_._1469 or 1739528_._3_._peg_._331

19. D-glucose 1-epimerase, EC 5.1.3.3
   D-Glucose <=> beta-D-Glucose  (cytosol)
   Genes: 1739528_._3_._peg_._2842 or 1739528_._3_._peg_._880

20. Arbutin 6-phosphate glucohydrolase, EC 3.2.1.86
   H2O + Arbutin-6P => Quinol + beta-D-Glucose 6-phosphate  (cytosol)
   Genes: (1739528_._3_._peg_._1507 or 1739528_._3_._peg_._185 or 1739528_._3_._peg_._2227 or 1739528_._3_._peg_._455 or 1739528_._3_._peg_._602) or (1739528_._3_._peg_._1507 or 1739528_._3_._peg_._185 or 1739528_._3_._peg_._2227 or 1739528_._3_._peg_._455 or 1739528_._3_._peg_._602)

21. 2-Phospho-D-glycerate 2,3-phosphomutase, EC 5.4.2.1, 5.4.2.11, 5.4.2.12
   2-Phospho-D-glycerate <=> 3-Phosphoglycerate  (cytosol)
   Genes: 1739528_._3_._peg_._2163 or 1739528_._3_._peg_._2734

22. Ethanol:NAD+ oxidoreductase, EC 1.1.1.1, 1.1.1.71
   NAD + Ethanol <=> NADH + H+ + Acetaldehyde  (cytosol)
   Genes: (1739528_._3_._peg_._1488 or 1739528_._3_._peg_._2945) or (1739528_._3_._peg_._1488 or 1739528_._3_._peg_._2945)

23. alpha-D-Glucose 1-phosphate 1,6-phosphomutase, EC 5.4.2.2, 5.4.2.5
   Glucose-1-phosphate <=> D-glucose-6-phosphate  (cytosol)
   Genes: 1739528_._3_._peg_._952